Exchange and demand reactions in Thermosipho africanus TCF52B
Subsystem of KBase model GCF_000021285.1, a genome-scale metabolic model of Thermosipho africanus TCF52B. It holds 64 reactions.

Boundary reactions, extracellular space, leaves the system: CO2; Gly-Gln; Vitamin B12r; Gly-Tyr; Gly-Phe; Riboflavin; Amylotriose; Glycerol-3-phosphate; ala-L-asp-L; Gly-Cys; Thyminose; ala-L-glu-L; Gly-Leu; Thiamin; Nitrate; Hg2+; gly-glu-L; met-L-ala-L; Maltose; gly-asn-L; HYXN; Ala-His; Uracil; Gly-Met; Taurine; Cys-Gly; Spermidine; Maltohexaose; ala-L-Thr-L; D-Ribose; Ala-Gln; Cd2+; Cbl; L-alanylglycine; Ala-Leu; gly-pro-L; BIOT; L-Glutamate; gly-asp-L; PPi; Putrescine; Pb; L-Arabinose; Vitamin B12.
Boundary reactions, extracellular space, both ways: Fe2+; Co2+; Zn2+; Mg; Mn2+; fe3; D-Glucose; NH3; Na+; Phosphate; Ca2+; Cl-; K+; O2; H+; H2O; Cu2+; Sulfate.
Boundary reactions, cytosol, leaves the system: glycogen(n-1); Biomass.